One subsystem of C3M10 (sirno/niche_expansion_data), a genome-scale metabolic model of an organism or community that the file does not name: 15 reactions and 12 genes.
The model file names no subsystems; reactions are grouped by the subsystem or pathway that their identifiers have in BiGG, VMH, KEGG or MetaCyc, so a group may be only a fragment of its pathway.

1. Fatty acid biosynthesis (n-C10:0)
   Acetoacetyl-ACP + 11 H+ + 3 Malonyl-[acyl-carrier protein] + 8 NADPH -> 3 Acyl carrier protein + 3 CO2 + Decanoyl-ACP (n-C10:0ACP) + 4 H2O + 8 NADP+  (cytosol)
   Genes: (SEED_fig_6666666_304727_peg_1198 and SEED_fig_6666666_304727_peg_2962) or (SEED_fig_6666666_304727_peg_2962 and SEED_fig_6666666_304727_peg_3825)

2. Fatty acid biosynthesis (n-C12:0)
   Decanoyl-ACP (n-C10:0ACP) + 3 H+ + Malonyl-[acyl-carrier protein] + 2 NADPH -> Acyl carrier protein + CO2 + Dodecanoyl-ACP (n-C12:0ACP) + H2O + 2 NADP+  (cytosol)
   Genes: (SEED_fig_6666666_304727_peg_1198 and SEED_fig_6666666_304727_peg_2962) or (SEED_fig_6666666_304727_peg_2962 and SEED_fig_6666666_304727_peg_3825)

3. Fatty acid biosynthesis (n-C14:0)
   Dodecanoyl-ACP (n-C12:0ACP) + 3 H+ + Malonyl-[acyl-carrier protein] + 2 NADPH -> Acyl carrier protein + CO2 + H2O + Myristoyl-ACP (n-C14:0ACP) + 2 NADP+  (cytosol)
   Genes: (SEED_fig_6666666_304727_peg_1198 and SEED_fig_6666666_304727_peg_2962) or (SEED_fig_6666666_304727_peg_2962 and SEED_fig_6666666_304727_peg_3825)

4. Fatty acid biosynthesis (n-C16:0)
   3 H+ + Malonyl-[acyl-carrier protein] + Myristoyl-ACP (n-C14:0ACP) + 2 NADPH -> Acyl carrier protein + CO2 + H2O + 2 NADP+ + Palmitoyl-ACP (n-C16:0ACP)  (cytosol)
   Genes: (SEED_fig_6666666_304727_peg_1198 and SEED_fig_6666666_304727_peg_2962) or (SEED_fig_6666666_304727_peg_2962 and SEED_fig_6666666_304727_peg_3825)

5. Fatty acid biosynthesis (n-C18:0)
   3 H+ + Malonyl-[acyl-carrier protein] + 2 NADPH + Palmitoyl-ACP (n-C16:0ACP) -> Acyl carrier protein + CO2 + H2O + 2 NADP+ + Octadecanoyl-ACP (n-C18:0ACP)  (cytosol)
   Genes: (SEED_fig_6666666_304727_peg_1198 and SEED_fig_6666666_304727_peg_2962) or (SEED_fig_6666666_304727_peg_2962 and SEED_fig_6666666_304727_peg_3825)

6. Fatty acid biosynthesis (n-C20:0)
   3 H+ + Malonyl-[acyl-carrier protein] + 2 NADPH + Octadecanoyl-ACP (n-C18:0ACP) -> Acyl carrier protein + CO2 + H2O + 2 NADP+ + Eicosanoyl-ACP (n-C20:0)  (cytosol)
   Genes: (SEED_fig_6666666_304727_peg_1198 and SEED_fig_6666666_304727_peg_2962) or (SEED_fig_6666666_304727_peg_2962 and SEED_fig_6666666_304727_peg_3825)

7. Fatty acid biosynthesis (n-C18:1)
   2 H+ + Malonyl-[acyl-carrier protein] + NADPH + Palmitoyl-ACP (n-C16:0ACP) -> Acyl carrier protein + CO2 + H2O + NADP+ + Cis-octadec-11-enoyl-[acyl-carrier protein] (n-C18:1)  (cytosol)
   Genes: (SEED_fig_6666666_304727_peg_1198 and SEED_fig_6666666_304727_peg_2962) or (SEED_fig_6666666_304727_peg_2962 and SEED_fig_6666666_304727_peg_3825)

8. KAS HP2
   2 H+ + Malonyl-[acyl-carrier protein] + NADPH + Palmitoyl-ACP (n-C16:0ACP) -> (R)-3-Hydroxyoctadecanoyl-[acyl-carrier protein] + Acyl carrier protein + CO2 + NADP+  (cytosol)
   Genes: (SEED_fig_6666666_304727_peg_1198 and SEED_fig_6666666_304727_peg_2962) or (SEED_fig_6666666_304727_peg_2962 and SEED_fig_6666666_304727_peg_3825) or (SEED_fig_6666666_304727_peg_1464 and SEED_fig_6666666_304727_peg_1873 and SEED_fig_6666666_304727_peg_3908)

9. Fatty acid biosynthesis (n-C16:1)
   2 H+ + Malonyl-[acyl-carrier protein] + Myristoyl-ACP (n-C14:0ACP) + NADPH -> Acyl carrier protein + CO2 + H2O + Cis-hexadec-9-enoyl-[acyl-carrier protein] (n-C16:1) + NADP+  (cytosol)
   Genes: (SEED_fig_6666666_304727_peg_1198 and SEED_fig_6666666_304727_peg_2962) or (SEED_fig_6666666_304727_peg_2962 and SEED_fig_6666666_304727_peg_3825)

10. KAS HP
   2 H+ + Malonyl-[acyl-carrier protein] + Myristoyl-ACP (n-C14:0ACP) + NADPH -> R-3-hydroxypalmitoyl-[acyl-carrier protein] + Acyl carrier protein + CO2 + NADP+  (cytosol)
   Genes: (SEED_fig_6666666_304727_peg_1198 and SEED_fig_6666666_304727_peg_2962) or (SEED_fig_6666666_304727_peg_2962 and SEED_fig_6666666_304727_peg_3825)

11. Fatty acid biosynthesis (n-C14:1)
   Dodecanoyl-ACP (n-C12:0ACP) + 2 H+ + Malonyl-[acyl-carrier protein] + NADPH -> Acyl carrier protein + CO2 + H2O + NADP+ + Cis-tetradec-7-enoyl-[acyl-carrier protein] (n-C14:1)  (cytosol)
   Genes: (SEED_fig_6666666_304727_peg_1198 and SEED_fig_6666666_304727_peg_2962) or (SEED_fig_6666666_304727_peg_2962 and SEED_fig_6666666_304727_peg_3825)

12. C180SN
   Acetoacetyl-ACP + 23 H+ + 7 Malonyl-[acyl-carrier protein] + 16 NADPH -> 7 Acyl carrier protein + 7 CO2 + 8 H2O + 16 NADP+ + Octadecanoyl-ACP (n-C18:0ACP)  (cytosol)
   Genes: SEED_fig_6666666_304727_peg_1464 and SEED_fig_6666666_304727_peg_1873 and SEED_fig_6666666_304727_peg_3908

13. B-ketoacyl synthetase (octadecanoate), EC 2.3.1.41
   Acetyl-CoA + 23 H+ + 8 Malonyl-CoA + 16 NADPH -> 8 CO2 + 9 CoA + 7 H2O + 16 NADP+ + Octadecanoate (n-C18:0)  (cytosol)
   Genes: (SEED_fig_6666666_304727_peg_2508 and SEED_fig_6666666_304727_peg_4137) or (SEED_fig_6666666_304727_peg_1464 and SEED_fig_6666666_304727_peg_2029 and SEED_fig_6666666_304727_peg_4042 and SEED_fig_6666666_304727_peg_4047 and SEED_fig_6666666_304727_peg_4137) or (SEED_fig_6666666_304727_peg_2029 and SEED_fig_6666666_304727_peg_3756 and SEED_fig_6666666_304727_peg_3908 and SEED_fig_6666666_304727_peg_4042 and SEED_fig_6666666_304727_peg_4047)

14. B-ketoacyl synthetase (n-C18:1)
   Acetyl-CoA + 22 H+ + 8 Malonyl-CoA + 15 NADPH -> 8 CO2 + 9 CoA + 7 H2O + 15 NADP+ + Octadecenoate (n-C18:1)  (cytosol)
   Genes: (SEED_fig_6666666_304727_peg_2508 and SEED_fig_6666666_304727_peg_4137) or (SEED_fig_6666666_304727_peg_1464 and SEED_fig_6666666_304727_peg_2029 and SEED_fig_6666666_304727_peg_4042 and SEED_fig_6666666_304727_peg_4047 and SEED_fig_6666666_304727_peg_4137) or (SEED_fig_6666666_304727_peg_2029 and SEED_fig_6666666_304727_peg_3756 and SEED_fig_6666666_304727_peg_3908 and SEED_fig_6666666_304727_peg_4042 and SEED_fig_6666666_304727_peg_4047)

15. B-ketoacyl synthetase (n-C16:1)
   Acetyl-CoA + 19 H+ + 7 Malonyl-CoA + 13 NADPH -> 7 CO2 + 8 CoA + 6 H2O + Hexadecenoate (n-C16:1) + 13 NADP+  (cytosol)
   Genes: (SEED_fig_6666666_304727_peg_2508 and SEED_fig_6666666_304727_peg_4137) or (SEED_fig_6666666_304727_peg_1464 and SEED_fig_6666666_304727_peg_2029 and SEED_fig_6666666_304727_peg_4042 and SEED_fig_6666666_304727_peg_4047 and SEED_fig_6666666_304727_peg_4137) or (SEED_fig_6666666_304727_peg_2029 and SEED_fig_6666666_304727_peg_3756 and SEED_fig_6666666_304727_peg_3908 and SEED_fig_6666666_304727_peg_4042 and SEED_fig_6666666_304727_peg_4047)

Genes: SEED_fig_6666666_304727_peg_1198, SEED_fig_6666666_304727_peg_2962, SEED_fig_6666666_304727_peg_3825, SEED_fig_6666666_304727_peg_1464, SEED_fig_6666666_304727_peg_1873, SEED_fig_6666666_304727_peg_3908, SEED_fig_6666666_304727_peg_2508, SEED_fig_6666666_304727_peg_4137, SEED_fig_6666666_304727_peg_2029, SEED_fig_6666666_304727_peg_4042, SEED_fig_6666666_304727_peg_4047, SEED_fig_6666666_304727_peg_3756

Subsystem: Fatty acid synthesis